Sulfur cycle - Alteromonas ulvae
KEGG pathway auv01320
Organism: Alteromonas ulvae (Prokaryotes > Bacteria > other Gammaproteobacteria > Alteromonas)
Genes are placed on KEGG's reference pathway by orthology. The organism may not use every step.
Only part of this genome's gene assignments is listed here.
Class: Pathway map

Sulfur is one of the six most common chemical elements CHNOPS that constitute living organisms. This map shows a biogeochemical cycle of sulfur compounds and how different microorganisms are responsible for chemical transformations under different environments including atmospheric, hydrospheric and lithospheric environments. Details of chemical reactions and responsible enzymes are shown in map00920 for Sulfur metabolism. Here chemical transformations are represented by KEGG modules, including sulfur reduction from elemental sulfur to hydrogen sulfide by sulfur-reducing bacteria and archaea, sulfide oxidation from hydrogen sulfide to elemental sulfur by sulfur-oxidizing phototrophs, sulfur oxidataion from thiosulfate to sulfate by sulfur-oxidizing chemotrophs, dissimilatory sulfate reduction by sulfate-reducing bacteria and archaea, and assimilatory sulfate reduction by both prokaryotes and eukaryotes excluding animals.

Assimilatory sulfate reduction, sulfate => H2S (module M00176, complete in this genome)
1. Sulfate => Adenylyl sulfate. ATP + Sulfate <=> Diphosphate + Adenylyl sulfate (R00529, EC 2.7.7.4). Catalysed by sulfate adenylyltransferase subunit 1: cysN (ACOJR9_05915); sulfate adenylyltransferase subunit 2: cysD (ACOJR9_05930).
2. Adenylyl sulfate => 3'-Phosphoadenylyl sulfate. ATP + Adenylyl sulfate <=> ADP + 3'-Phosphoadenylyl sulfate (R00509, EC 2.7.1.25). Catalysed by adenylylsulfate kinase: cysC (ACOJR9_05925).
3. 3'-Phosphoadenylyl sulfate => Sulfite. Thioredoxin + 3'-Phosphoadenylyl sulfate <=> Thioredoxin disulfide + Sulfite + Adenosine 3',5'-bisphosphate (R02021, EC 1.8.4.8). Catalysed by phosphoadenosine phosphosulfate reductase: ACOJR9_15815.
4. Sulfite => Hydrogen sulfide. Hydrogen sulfide + 3 NADP+ + 3 H2O <=> Sulfite + 3 NADPH + 3 H+ (R00858, EC 1.8.1.2). Catalysed by sulfite reductase (NADPH) flavoprotein alpha-component: ACOJR9_15825; sulfite reductase (NADPH) hemoprotein beta-component: cysI (ACOJR9_15820).

Further reactions
  Hydrogen sulfide => L-Cysteine. O-Acetyl-L-serine + Hydrogen sulfide <=> L-Cysteine + Acetate (R00897, EC 2.5.1.47). Catalysed by cysteine synthase: cysK (ACOJR9_10420).

Modules complete in this genome
  Cysteine biosynthesis, serine => cysteine (M00021)
  Assimilatory sulfate reduction, sulfate => H2S (M00176)
